One subsystem of AGORA2 Klebsiella pneumoniae ATCC 25955, a genome-scale metabolic model of Klebsiella pneumoniae ATCC 25955, version 2.01: 23 reactions and 36 genes.
Reactions are grouped by the subsystem they have in other AGORA2 strains.

1. Carbamoyl-Phosphate Synthase (Glutamine-Hydrolysing), EC 6.3.5.5
   2 ATP + L-glutamine + H2O + Bicarbonate -> 2 ADP + Carbamoyl phosphate + L-glutamate + 2 H+ + phosphate  (cytoplasm)
   Genes: K685_RS0106115 and K685_RS0106120

2. aspartate carbamoyltransferase, EC 2.1.3.2
   L-aspartate + Carbamoyl phosphate -> N-Carbamoyl-L-aspartate + H+ + phosphate  (cytoplasm)
   Genes: WP_002886928.1 or K685_RS0112615 or K685_RS0112610

3. Dihydroorotase, EC 3.5.2.3
   (S)-dihydroorotate + H2O <-> N-Carbamoyl-L-aspartate + H+  (cytoplasm)
   Genes: WP_004152268.1 or WP_032428773.1 or K685_RS0124095 or K685_RS0118950 or WP_038806959.1

4. CTP Synthase (Glutamine), EC 6.3.4.2
   ATP + L-glutamine + H2O + UTP -> ADP + CTP + L-glutamate + 2 H+ + phosphate  (cytoplasm)
   Genes: K685_RS0125110 or K685_RS0122735 or K685_RS0104200 or WP_004144895.1

5. dihydoorotic acid dehydrogenase (quinone8), EC 1.3.5.2
   (S)-dihydroorotate + Ubiquinone-8 -> Orotate + Ubiquinol-8  (cytoplasm)
   Genes: K685_RS0113305

6. Orotidine-5-phosphate pyrophosphate phosphoribosyltransferase, EC 2.4.2.10
   Orotate + 5-Phospho-alpha-D-ribose 1-diphosphate -> Orotidine 5-phosphate + Diphosphate  (cytoplasm)
   Genes: K685_RS0107635 or WP_004173904.1 or WP_002913213.1 or K685_RS0115410 or WP_038806601.1

7. Orotidine-5-Phosphate Decarboxylase, EC 4.1.1.23
   H+ + Orotidine 5-phosphate -> CO2 + UMP  (cytoplasm)
   Genes: WP_014907762.1 or K685_RS0119620

8. dihydroorotic acid (menaquinone-8), EC 1.3.5.2
   (S)-dihydroorotate + Menaquinone 8 -> Menaquinol 8 + Orotate  (cytoplasm)
   Genes: K685_RS0113305

9. Uridine Kinase (ATP:Uridine), EC 2.7.1.213, 2.7.1.48
   ATP + Uridine -> ADP + H+ + UMP  (cytoplasm)
   Genes: K685_RS0116355 or WP_002912442.1 or WP_004181132.1 or K685_RS0123930

10. cytidine kinase (dCTP:Cytidine), EC 2.7.1.48
   Cytidine + dCTP -> CMP + dCDP + H+  (cytoplasm)
   Genes: K685_RS0116355 or WP_004181132.1 or K685_RS0123930

11. cytidine kinase (dUTP:Cytidine), EC 2.7.1.48
   Cytidine + dUTP -> CMP + dUDP + H+  (cytoplasm)
   Genes: K685_RS0116355 or K685_RS0123930 or WP_004181132.1

12. cytidine kinase (dATP:Cytidine), EC 2.7.1.48
   Cytidine + dATP -> CMP + dADP + H+  (cytoplasm)
   Genes: K685_RS0116355 or K685_RS0123930 or WP_004181132.1

13. cytidine kinase (dGTP:Cytidine), EC 2.7.1.48
   Cytidine + dGTP -> CMP + dGDP + H+  (cytoplasm)
   Genes: K685_RS0116355 or K685_RS0123930 or WP_004181132.1

14. cytidine kinase (dTTP:Cytidine), EC 2.7.1.48
   Cytidine + dTTP -> CMP + dTDP + H+  (cytoplasm)
   Genes: K685_RS0116355 or WP_004181132.1 or K685_RS0123930

15. uridine kinase (GTP:Uridine), EC 2.7.1.48
   GTP + Uridine -> GDP + H+ + UMP  (cytoplasm)
   Genes: K685_RS0116355 or WP_002912442.1 or K685_RS0123930 or WP_004181132.1

16. uridine kinase (ITP:Uridine), EC 2.7.1.48
   ITP(3-) + Uridine -> H+ + IDP(3-) + UMP  (cytoplasm)
   Genes: K685_RS0116355 or WP_002912442.1 or K685_RS0123930 or WP_004181132.1

17. uridine kinase (UTP:Uridine), EC 2.7.1.48
   Uridine + UTP -> H+ + UDP + UMP  (cytoplasm)
   Genes: K685_RS0116355 or K685_RS0123930 or WP_004181132.1

18. uridine kinase (dCTP:Uridine), EC 2.7.1.48
   dCTP + Uridine -> dCDP + H+ + UMP  (cytoplasm)
   Genes: K685_RS0116355 or K685_RS0123930 or WP_004181132.1

19. uridine kinase (dUTP:Uridine), EC 2.7.1.48
   dUTP + Uridine -> dUDP + H+ + UMP  (cytoplasm)
   Genes: K685_RS0116355 or WP_004181132.1 or K685_RS0123930

20. uridine kinase (dATP:Uridine), EC 2.7.1.48
   dATP + Uridine -> dADP + H+ + UMP  (cytoplasm)
   Genes: K685_RS0116355 or K685_RS0123930 or WP_004181132.1

21. uridine kinase (dGTP:Uridine), EC 2.7.1.48
   dGTP + Uridine -> dGDP + H+ + UMP  (cytoplasm)
   Genes: K685_RS0116355 or WP_004181132.1 or K685_RS0123930

22. uridine kinase (dTTP:Uridine), EC 2.7.1.48
   dTTP + Uridine -> dTDP + H+ + UMP  (cytoplasm)
   Genes: K685_RS0116355 or K685_RS0123930 or WP_004181132.1

23. yUMP synthetase, EC 4.2.1.70
   alpha-D-Ribose 5-phosphate + uracil <-> H2O + Pseudouridine 5-phosphate  (cytoplasm)
   Genes: ((K685_RS0104165 or WP_023280600.1) and K685_RS0115380) or (K685_RS0106995 and K685_RS0115855 and K685_RS0119540 and (K685_RS0106030 or K685_RS0117470) and K685_RS0125295 and K685_RS0110195)

Genes: WP_002886928.1, K685_RS0112615, K685_RS0112610, K685_RS0106115, K685_RS0106120, K685_RS0125110, K685_RS0122735, K685_RS0104200, WP_004144895.1, K685_RS0113305, WP_004152268.1, WP_032428773.1, K685_RS0124095, K685_RS0118950, WP_038806959.1, WP_014907762.1, K685_RS0119620, K685_RS0107635, WP_004173904.1, WP_002913213.1, K685_RS0115410, WP_038806601.1, K685_RS0116355, WP_002912442.1, WP_004181132.1, K685_RS0123930, K685_RS0104165, WP_023280600.1, K685_RS0115380, K685_RS0106995, K685_RS0115855, K685_RS0119540, K685_RS0106030, K685_RS0117470, K685_RS0125295, K685_RS0110195

Subsystem: Pyrimidine synthesis